Exchange and demand reactions in an organism or community that the file does not name
Subsystem of Automatically generated model for Zebrafish-Brain-dko - Zebrafish-Brain-dko (SimonLammmm/ad-pd-retinoid), a genome-scale metabolic model of an organism or community that the file does not name. It holds 17 reactions.

Boundary reactions, extracellular space, both ways: O2; L-Lysine; L-Arginine; L-Ascorbate; L-Methionine; L-Phenylalanine; Sucrose; L-Leucine; L-Histidine; L-Valine; L-Threonine; L-Isoleucine; D-Glucosamine; Phosphate; Chtn c; glycogen, structure 2 (glycogenin-1,6-{7[1,4-Glc], 4[1,4-Glc]}).
Boundary reactions, membrane, both ways: Linoleate.